One subsystem of AGORA2 Bacillus cereus BAG3O 2, a genome-scale metabolic model of Bacillus cereus BAG3O 2, version 2.01: 127 reactions and 38 genes (part 1 of 2).

- 2-methylpropionyl-ACP,isobutyryl-ACP + proton + Malonyl-[acyl-carrier protein] -> 4-methyl-3-oxo-pentanoyl-ACP + acyl carrier protein + Carbon dioxide in the cytosol. 2-methylpropionyl-ACPmalonyl-[acyl-carrier-protein] C-acyltransferase (decarboxylating) (EC 2.3.1.41), encoded by IE1_RS21940 and (IE1_RS21935 or IE1_RS27565).
- 4-methyl-3-oxo-pentanoyl-ACP + proton + Nicotinamide adenine dinucleotide phosphate - reduced <-> 4-methyl-3-hydroxy-pentanoyl-ACP + Nicotinamide adenine dinucleotide phosphate in the cytosol. 4-methyl-3-oxo-pentanoyl-ACPNADP+ oxidoreductase (EC 1.1.1.100), encoded by IE1_RS04695 or IE1_RS22410 or IE1_RS09995 or IE1_RS18455 or IE1_RS07705 or IE1_RS27535 or IE1_RS08545.
- 3-methylbutanoyl-ACP,isovaleryl-ACP + proton + Malonyl-[acyl-carrier protein] -> 5-methyl-3-oxo-hexanoyl-ACP + acyl carrier protein + Carbon dioxide in the cytosol. 3-methylbutanoyl-ACPmalonyl-[acyl-carrier-protein] C-acyltransferase (decarboxylating) (EC 2.3.1.41), encoded by (IE1_RS21935 or IE1_RS27565) and IE1_RS21940.
- 5-methyl-3-oxo-hexanoyl-ACP + proton + Nicotinamide adenine dinucleotide phosphate - reduced <-> 5-methyl-3-hydroxy-hexanoyl-ACP + Nicotinamide adenine dinucleotide phosphate in the cytosol. 5-methyl-3-oxo-hexanoyl-ACPNADP+ oxidoreductase (EC 1.1.1.100), encoded by IE1_RS08545 or IE1_RS07705 or IE1_RS27535 or IE1_RS04695 or IE1_RS18455 or IE1_RS09995 or IE1_RS22410.
- 5-methyl-3-hydroxy-hexanoyl-ACP -> 5-methyl-trans-hex-2-enoyl-ACP + Water in the cytosol. 5-methyl-3-hydroxy-hexanoyl-ACP hydro-lyase (EC 4.2.1.59), no gene assigned.
- 5-methyl-trans-hex-2-enoyl-ACP + proton + Nicotinamide adenine dinucleotide - reduced -> 5-methyl-hexanoyl-ACP + Nicotinamide adenine dinucleotide in the cytosol. 5-methyl-trans-hex-2-enoyl-ACPNAD+ oxidoreductase (A-specific) (EC 1.3.1.9), encoded by IE1_RS21715.
- 5-methyl-hexanoyl-ACP + proton + Malonyl-[acyl-carrier protein] -> 7-methyl-3-oxo-octanoyl-ACP + acyl carrier protein + Carbon dioxide in the cytosol. 5-methyl-hexanoyl-ACPmalonyl-[acyl-carrier-protein] C-acyltransferase (decarboxylating) (EC 2.3.1.41), encoded by (IE1_RS27565 or IE1_RS21935) and IE1_RS21940.
- 7-methyl-3-oxo-octanoyl-ACP + proton + Nicotinamide adenine dinucleotide phosphate - reduced <-> 7-methyl-3-hydroxy-octanoyl-ACP + Nicotinamide adenine dinucleotide phosphate in the cytosol. 7-methyl-3-oxo-octanoyl-ACPNADP+ oxidoreductase (EC 1.1.1.100), encoded by IE1_RS27535 or IE1_RS07705 or IE1_RS08545 or IE1_RS04695 or IE1_RS22410 or IE1_RS09995 or IE1_RS18455.
- 7-methyl-3-hydroxy-octanoyl-ACP -> 7-methyl-trans-oct-2-enoyl-ACP + Water in the cytosol. 7-methyl-3-hydroxy-octanoyl-ACP hydro-lyase (EC 4.2.1.59), no gene assigned.
- 7-methyl-trans-oct-2-enoyl-ACP + proton + Nicotinamide adenine dinucleotide - reduced -> 7-methyl-octanoyl-ACP + Nicotinamide adenine dinucleotide in the cytosol. 7-methyl-trans-oct-2-enoyl-ACPNAD+ oxidoreductase (A-specific) (EC 1.3.1.9), encoded by IE1_RS21715.
- 7-methyl-octanoyl-ACP + proton + Malonyl-[acyl-carrier protein] -> 9-methyl-3-oxo-decanoyl-ACP + acyl carrier protein + Carbon dioxide in the cytosol. 7-methyl-octanoyl-ACPmalonyl-[acyl-carrier-protein] C-acyltransferase (decarboxylating) (EC 2.3.1.41), encoded by (IE1_RS21935 or IE1_RS27565) and IE1_RS21940.
- 9-methyl-3-oxo-decanoyl-ACP + proton + Nicotinamide adenine dinucleotide phosphate - reduced <-> 9-methyl-3-hydroxy-decanoyl-ACP + Nicotinamide adenine dinucleotide phosphate in the cytosol. 9-methyl-3-oxo-decanoyl-ACPNADP+ oxidoreductase (EC 1.1.1.100), encoded by IE1_RS04695 or IE1_RS09995 or IE1_RS22410 or IE1_RS18455 or IE1_RS07705 or IE1_RS27535 or IE1_RS08545.
- 9-methyl-3-hydroxy-decanoyl-ACP -> 9-methyl-trans-dec-2-enoyl-ACP + Water in the cytosol. 9-methyl-3-hydroxy-decanoyl-ACP hydro-lyase (EC 4.2.1.59), no gene assigned.
- 9-methyl-trans-dec-2-enoyl-ACP + proton + Nicotinamide adenine dinucleotide - reduced -> 9-methyl-decanoyl-ACP + Nicotinamide adenine dinucleotide in the cytosol. 9-methyl-trans-dec-2-enoyl-ACPNAD+ oxidoreductase (A-specific) (EC 1.3.1.9), encoded by IE1_RS21715.
- 9-methyl-decanoyl-ACP + proton + Malonyl-[acyl-carrier protein] -> 11-methyl-3-oxo-dodecanoyl-ACP + acyl carrier protein + Carbon dioxide in the cytosol. 9-methyl-decanoyl-ACPmalonyl-[acyl-carrier-protein] C-acyltransferase (decarboxylating) (EC 2.3.1.41), encoded by (IE1_RS21935 or IE1_RS27565) and IE1_RS21940.
- 11-methyl-3-oxo-dodecanoyl-ACP + proton + Nicotinamide adenine dinucleotide phosphate - reduced <-> 11-methyl-3-hydroxy-dodecanoyl-ACP + Nicotinamide adenine dinucleotide phosphate in the cytosol. 11-methyl-3-oxo-dodecanoyl-ACPNADP+ oxidoreductase (EC 1.1.1.100), encoded by IE1_RS27535 or IE1_RS07705 or IE1_RS08545 or IE1_RS04695 or IE1_RS22410 or IE1_RS09995 or IE1_RS18455.
- 11-methyl-3-hydroxy-dodecanoyl-ACP -> 11-methyl-trans-dodec-2-enoyl-ACP + Water in the cytosol. 11-methyl-3-hydroxy-dodecanoyl-ACP hydro-lyase (EC 4.2.1.59), no gene assigned.
- 11-methyl-trans-dodec-2-enoyl-ACP + proton + Nicotinamide adenine dinucleotide - reduced -> 11-methyl-dodecanoyl-ACP + Nicotinamide adenine dinucleotide in the cytosol. 11-methyl-trans-dodec-2-enoyl-ACPNAD+ oxidoreductase (A-specific) (EC 1.3.1.9), encoded by IE1_RS21715.
- 11-methyl-dodecanoyl-ACP + proton + Malonyl-[acyl-carrier protein] -> 13-methyl-3-oxo-tetra-decanoyl-ACP + acyl carrier protein + Carbon dioxide in the cytosol. 11-methyl-dodecanoyl-ACPmalonyl-[acyl-carrier-protein] C-acyltransferase (decarboxylating) (EC 2.3.1.41), encoded by IE1_RS21940 and (IE1_RS21935 or IE1_RS27565).
- 13-methyl-3-oxo-tetra-decanoyl-ACP + proton + Nicotinamide adenine dinucleotide phosphate - reduced <-> 13-methyl-3-hydroxy-tetra-decanoyl-ACP + Nicotinamide adenine dinucleotide phosphate in the cytosol. 13-methyl-3-oxo-tetra-decanoyl-ACPNADP+ oxidoreductase (EC 1.1.1.100), encoded by IE1_RS22410 or IE1_RS09995 or IE1_RS18455 or IE1_RS04695 or IE1_RS27535 or IE1_RS07705 or IE1_RS08545.
- 13-methyl-3-hydroxy-tetra-decanoyl-ACP -> 13-methyl-trans-tetra-dec-2-enoyl-ACP + Water in the cytosol. 13-methyl-3-hydroxy-tetra-decanoyl-ACP hydro-lyase (EC 4.2.1.59), no gene assigned.
- 13-methyl-trans-tetra-dec-2-enoyl-ACP + proton + Nicotinamide adenine dinucleotide - reduced -> 13-methyl-tetra-decanoyl-ACP + Nicotinamide adenine dinucleotide in the cytosol. 13-methyl-trans-tetra-dec-2-enoyl-ACPNAD+ oxidoreductase (A-specific) (EC 1.3.1.9), encoded by IE1_RS21715.
- 13-methyl-tetra-decanoyl-ACP + proton + Malonyl-[acyl-carrier protein] -> 15-methyl-3-oxo-hexa-decanoyl-ACP + acyl carrier protein + Carbon dioxide in the cytosol. 13-methyl-tetra-decanoyl-ACPmalonyl-[acyl-carrier-protein] C-acyltransferase (decarboxylating) (EC 2.3.1.41), encoded by IE1_RS21940 and (IE1_RS27565 or IE1_RS21935).
- 15-methyl-3-oxo-hexa-decanoyl-ACP + proton + Nicotinamide adenine dinucleotide phosphate - reduced <-> 15-methyl-3-hydroxy-hexa-decanoyl-ACP + Nicotinamide adenine dinucleotide phosphate in the cytosol. 15-methyl-3-oxo-hexa-decanoyl-ACPNADP+ oxidoreductase (EC 1.1.1.100), encoded by IE1_RS07705 or IE1_RS27535 or IE1_RS08545 or IE1_RS22410 or IE1_RS09995 or IE1_RS18455 or IE1_RS04695.
- 15-methyl-3-hydroxy-hexa-decanoyl-ACP -> 15-methyl-trans-hexa-dec-2-enoyl-ACP + Water in the cytosol. 15-methyl-3-hydroxy-hexa-decanoyl-ACP hydro-lyase (EC 4.2.1.59), no gene assigned.
- 15-methyl-trans-hexa-dec-2-enoyl-ACP + proton + Nicotinamide adenine dinucleotide - reduced -> 15-methyl-hexa-decanoyl-ACP + Nicotinamide adenine dinucleotide in the cytosol. 15-methyl-trans-hexa-dec-2-enoyl-ACPNAD+ oxidoreductase (A-specific) (EC 1.3.1.9), encoded by IE1_RS21715.
- 2-methylbutanoyl-ACP,2-methylbutyryl-ACP + proton + Malonyl-[acyl-carrier protein] -> 4-methyl-3-oxo-hexanoyl-ACP + acyl carrier protein + Carbon dioxide in the cytosol. 4-methyl-3-oxo-hexanoyl-ACPmalonyl-[acyl-carrier-protein] C-acyltransferase (decarboxylating) (EC 2.3.1.41), encoded by IE1_RS21940 and (IE1_RS27565 or IE1_RS21935).
- 4-methyl-3-oxo-hexanoyl-ACP + proton + Nicotinamide adenine dinucleotide phosphate - reduced <-> 4-methyl-3-hydroxy-hexanoyl-ACP + Nicotinamide adenine dinucleotide phosphate in the cytosol. 4-methyl-3-oxo-hexanoyl-ACPNADP+ oxidoreductase (EC 1.1.1.100), encoded by IE1_RS22410 or IE1_RS09995 or IE1_RS18455 or IE1_RS04695 or IE1_RS07705 or IE1_RS27535 or IE1_RS08545.
- 4-methyl-3-hydroxy-hexanoyl-ACP -> 4-methyl-trans-hex-2-enoyl-ACP + Water in the cytosol. 4-methyl-3-hydroxy-hexanoyl-ACP hydro-lyase (EC 4.2.1.59), no gene assigned.
- 4-methyl-trans-hex-2-enoyl-ACP + proton + Nicotinamide adenine dinucleotide - reduced -> 4-methyl-hexanoyl-ACP + Nicotinamide adenine dinucleotide in the cytosol. 4-methyl-trans-hex-2-enoyl-ACPNAD+ oxidoreductase (A-specific) (EC 1.3.1.9), encoded by IE1_RS21715.
- 4-methyl-hexanoyl-ACP + proton + Malonyl-[acyl-carrier protein] -> 6-methyl-3-oxo-octanoyl-ACP + acyl carrier protein + Carbon dioxide in the cytosol. 4-methyl-hexanoyl-ACPmalonyl-[acyl-carrier-protein] C-acyltransferase (decarboxylating) (EC 2.3.1.41), encoded by (IE1_RS27565 or IE1_RS21935) and IE1_RS21940.
- 6-methyl-3-oxo-octanoyl-ACP + proton + Nicotinamide adenine dinucleotide phosphate - reduced <-> 6-methyl-3-hydroxy-octanoyl-ACP + Nicotinamide adenine dinucleotide phosphate in the cytosol. 6-methyl-3-oxo-octanoyl-ACPNADP+ oxidoreductase (EC 1.1.1.100), encoded by IE1_RS07705 or IE1_RS27535 or IE1_RS08545 or IE1_RS04695 or IE1_RS22410 or IE1_RS09995 or IE1_RS18455.
- 6-methyl-3-hydroxy-octanoyl-ACP -> 6-methyl-trans-oct-2-enoyl-ACP + Water in the cytosol. 6-methyl-3-hydroxy-octanoyl-ACP hydro-lyase (EC 4.2.1.59), no gene assigned.
- 6-methyl-trans-oct-2-enoyl-ACP + proton + Nicotinamide adenine dinucleotide - reduced -> 6-methyl-octanoyl-ACP + Nicotinamide adenine dinucleotide in the cytosol. 6-methyl-trans-oct-2-enoyl-ACPNAD+ oxidoreductase (A-specific) (EC 1.3.1.9), encoded by IE1_RS21715.
- 6-methyl-octanoyl-ACP + proton + Malonyl-[acyl-carrier protein] -> 8-methyl-3-oxo-decanoyl-ACP + acyl carrier protein + Carbon dioxide in the cytosol. 6-methyl-octanoyl-ACPmalonyl-[acyl-carrier-protein] C-acyltransferase (decarboxylating) (EC 2.3.1.41), encoded by (IE1_RS27565 or IE1_RS21935) and IE1_RS21940.
- 8-methyl-3-oxo-decanoyl-ACP + proton + Nicotinamide adenine dinucleotide phosphate - reduced <-> 8-methyl-3-hydroxy-decanoyl-ACP + Nicotinamide adenine dinucleotide phosphate in the cytosol. 8-methyl-3-oxo-decanoyl-ACPNADP+ oxidoreductase (EC 1.1.1.100), encoded by IE1_RS08545 or IE1_RS27535 or IE1_RS07705 or IE1_RS04695 or IE1_RS18455 or IE1_RS09995 or IE1_RS22410.
- 8-methyl-3-hydroxy-decanoyl-ACP -> 8-methyl-trans-dec-2-enoyl-ACP + Water in the cytosol. 8-methyl-3-hydroxy-decanoyl-ACP hydro-lyase (EC 4.2.1.59), no gene assigned.
- 8-methyl-trans-dec-2-enoyl-ACP + proton + Nicotinamide adenine dinucleotide - reduced -> 8-methyl-decanoyl-ACP + Nicotinamide adenine dinucleotide in the cytosol. 8-methyl-trans-dec-2-enoyl-ACPNAD+ oxidoreductase (A-specific) (EC 1.3.1.9), encoded by IE1_RS21715.
- 8-methyl-decanoyl-ACP + proton + Malonyl-[acyl-carrier protein] -> 10-methyl-3-oxo-dodecanoyl-ACP + acyl carrier protein + Carbon dioxide in the cytosol. 8-methyl-decanoyl-ACPmalonyl-[acyl-carrier-protein] C-acyltransferase (decarboxylating) (EC 2.3.1.41), encoded by IE1_RS21940 and (IE1_RS27565 or IE1_RS21935).
- 10-methyl-3-oxo-dodecanoyl-ACP + proton + Nicotinamide adenine dinucleotide phosphate - reduced <-> 10-methyl-3-hydroxy-dodecanoyl-ACP + Nicotinamide adenine dinucleotide phosphate in the cytosol. 10-methyl-3-oxo-dodecanoyl-ACPNADP+ oxidoreductase (EC 1.1.1.100), encoded by IE1_RS18455 or IE1_RS22410 or IE1_RS09995 or IE1_RS04695 or IE1_RS08545 or IE1_RS07705 or IE1_RS27535.
- 10-methyl-3-hydroxy-dodecanoyl-ACP -> 10-methyl-trans-dodec-2-enoyl-ACP + Water in the cytosol. 10-methyl-3-hydroxy-dodecanoyl-ACP hydro-lyase (EC 4.2.1.59), no gene assigned.
- 10-methyl-trans-dodec-2-enoyl-ACP + proton + Nicotinamide adenine dinucleotide - reduced -> 10-methyl-dodecanoyl-ACP + Nicotinamide adenine dinucleotide in the cytosol. 10-methyl-trans-dodec-2-enoyl-ACPNAD+ oxidoreductase (A-specific) (EC 1.3.1.9), encoded by IE1_RS21715.
- 10-methyl-dodecanoyl-ACP + proton + Malonyl-[acyl-carrier protein] -> 12-methyl-3-oxo-tetra-decanoyl-ACP + acyl carrier protein + Carbon dioxide in the cytosol. 10-methyl-dodecanoyl-ACPmalonyl-[acyl-carrier-protein] C-acyltransferase (decarboxylating) (EC 2.3.1.41), encoded by IE1_RS21940 and (IE1_RS21935 or IE1_RS27565).
- 12-methyl-3-oxo-tetra-decanoyl-ACP + proton + Nicotinamide adenine dinucleotide phosphate - reduced <-> 12-methyl-3-hydroxy-tetra-decanoyl-ACP + Nicotinamide adenine dinucleotide phosphate in the cytosol. 12-methyl-3-oxo-tetra-decanoyl-ACPNADP+ oxidoreductase (EC 1.1.1.100), encoded by IE1_RS08545 or IE1_RS07705 or IE1_RS27535 or IE1_RS04695 or IE1_RS18455 or IE1_RS09995 or IE1_RS22410.
- 12-methyl-3-hydroxy-tetra-decanoyl-ACP -> 12-methyl-trans-tetra-dec-2-enoyl-ACP + Water in the cytosol. 12-methyl-3-hydroxy-tetra-decanoyl-ACP hydro-lyase (EC 4.2.1.59), no gene assigned.
- 12-methyl-trans-tetra-dec-2-enoyl-ACP + proton + Nicotinamide adenine dinucleotide - reduced -> 12-methyl-tetra-decanoyl-ACP + Nicotinamide adenine dinucleotide in the cytosol. 12-methyl-trans-tetra-dec-2-enoyl-ACPNAD+ oxidoreductase (A-specific) (EC 1.3.1.9), encoded by IE1_RS21715.
- 12-methyl-tetra-decanoyl-ACP + proton + Malonyl-[acyl-carrier protein] -> 14-methyl-3-oxo-hexa-decanoyl-ACP + acyl carrier protein + Carbon dioxide in the cytosol. 12-methyl-tetra-decanoyl-ACPmalonyl-[acyl-carrier-protein] C-acyltransferase (decarboxylating) (EC 2.3.1.41), encoded by IE1_RS21940 and (IE1_RS21935 or IE1_RS27565).
- 14-methyl-3-oxo-hexa-decanoyl-ACP + proton + Nicotinamide adenine dinucleotide phosphate - reduced <-> 14-methyl-3-hydroxy-hexa-decanoyl-ACP + Nicotinamide adenine dinucleotide phosphate in the cytosol. 14-methyl-3-oxo-hexa-decanoyl-ACPNADP+ oxidoreductase (EC 1.1.1.100), encoded by IE1_RS07705 or IE1_RS27535 or IE1_RS08545 or IE1_RS04695 or IE1_RS22410 or IE1_RS09995 or IE1_RS18455.
- 14-methyl-3-hydroxy-hexa-decanoyl-ACP -> 14-methyl-trans-hexa-dec-2-enoyl-ACP + Water in the cytosol. 14-methyl-3-hydroxy-hexa-decanoyl-ACP hydro-lyase (EC 4.2.1.59), no gene assigned.
- 14-methyl-trans-hexa-dec-2-enoyl-ACP + proton + Nicotinamide adenine dinucleotide - reduced -> 14-methyl-hexa-decanoyl-ACP + Nicotinamide adenine dinucleotide in the cytosol. 14-methyl-trans-hexa-dec-2-enoyl-ACPNAD+ oxidoreductase (A-specific) (EC 1.3.1.9), encoded by IE1_RS21715.
- 10-methyl-trans-undec-2-enoyl-ACP + proton + Nicotinamide adenine dinucleotide - reduced -> 10-methyl-undecanoyl-ACP + Nicotinamide adenine dinucleotide in the cytosol. 10-methyl-trans-undec-2-enoyl-ACPNAD+ oxidoreductase (A-specific) (EC 1.3.1.9), encoded by IE1_RS21715.
- 10-methyl-undecanoyl-ACP + proton + Malonyl-[acyl-carrier protein] -> 12-methyl-3-oxo-tridecanoyl-ACP + acyl carrier protein + Carbon dioxide in the cytosol. 10-methyl-undecanoyl-ACPmalonyl-[acyl-carrier-protein] C-acyltransferase (decarboxylating) (EC 2.3.1.41), encoded by (IE1_RS27565 or IE1_RS21935) and IE1_RS21940.
- 12-methyl-3-oxo-tridecanoyl-ACP + proton + Nicotinamide adenine dinucleotide phosphate - reduced <-> 12-methyl-3-hydroxy-tridecanoyl-ACP + Nicotinamide adenine dinucleotide phosphate in the cytosol. 12-methyl-3-oxo-tridecanoyl-ACPNADP+ oxidoreductase (EC 1.1.1.100), encoded by IE1_RS09995 or IE1_RS22410 or IE1_RS18455 or IE1_RS04695 or IE1_RS07705 or IE1_RS27535 or IE1_RS08545.
- 12-methyl-trans-tridec-2-enoyl-ACP + proton + Nicotinamide adenine dinucleotide - reduced -> 12-methyl-tridecanoyl-ACP + Nicotinamide adenine dinucleotide in the cytosol. 12-methyl-trans-tridec-2-enoyl-ACPNAD+ oxidoreductase (A-specific) (EC 1.3.1.9), encoded by IE1_RS21715.
- 12-methyl-tridecanoyl-ACP + proton + Malonyl-[acyl-carrier protein] -> 14-methyl-3-oxo-pentadecanoyl-ACP + acyl carrier protein + Carbon dioxide in the cytosol. 12-methyl-tridecanoyl-ACPmalonyl-[acyl-carrier-protein] C-acyltransferase (decarboxylating) (EC 2.3.1.41), encoded by IE1_RS21940 and (IE1_RS27565 or IE1_RS21935).
- 14-methyl-3-oxo-pentadecanoyl-ACP + proton + Nicotinamide adenine dinucleotide phosphate - reduced <-> 14-methyl-3-hydroxy-pentadecanoyl-ACP + Nicotinamide adenine dinucleotide phosphate in the cytosol. 14-methyl-3-oxo-pentadecanoyl-ACPNADP+ oxidoreductase (EC 1.1.1.100), encoded by IE1_RS08545 or IE1_RS27535 or IE1_RS07705 or IE1_RS18455 or IE1_RS09995 or IE1_RS22410 or IE1_RS04695.
- 14-methyl-trans-pentadec-2-enoyl-ACP + proton + Nicotinamide adenine dinucleotide - reduced -> 14-methyl-pentadecanoyl-ACP + Nicotinamide adenine dinucleotide in the cytosol. 14-methyl-trans-pentadec-2-enoyl-ACPNAD+ oxidoreductase (A-specific) (EC 1.3.1.9), encoded by IE1_RS21715.
- 4-methyl-trans-pent-2-enoyl-ACP + proton + Nicotinamide adenine dinucleotide - reduced -> 4-methyl-pentanoyl-ACP + Nicotinamide adenine dinucleotide in the cytosol. 4-methyl-trans-pent-2-enoyl-ACPNAD+ oxidoreductase (A-specific) (EC 1.3.1.9), encoded by IE1_RS21715.
- 4-methyl-pentanoyl-ACP + proton + Malonyl-[acyl-carrier protein] -> 6-methyl-3-oxo-heptanoyl-ACP + acyl carrier protein + Carbon dioxide in the cytosol. 4-methyl-pentanoyl-ACPmalonyl-[acyl-carrier-protein] C-acyltransferase (decarboxylating) (EC 2.3.1.41), encoded by (IE1_RS21935 or IE1_RS27565) and IE1_RS21940.
- 6-methyl-3-oxo-heptanoyl-ACP + proton + Nicotinamide adenine dinucleotide phosphate - reduced <-> 6-methyl-3-hydroxy-heptanoyl-ACP + Nicotinamide adenine dinucleotide phosphate in the cytosol. 6-methyl-3-oxo-heptanoyl-ACPNADP+ oxidoreductase (EC 1.1.1.100), encoded by IE1_RS08545 or IE1_RS27535 or IE1_RS07705 or IE1_RS18455 or IE1_RS09995 or IE1_RS22410 or IE1_RS04695.
- 6-methyl-trans-hept-2-enoyl-ACP + proton + Nicotinamide adenine dinucleotide - reduced -> 6-methyl-heptanoyl-ACP + Nicotinamide adenine dinucleotide in the cytosol. 6-methyl-trans-hept-2-enoyl-ACPNAD+ oxidoreductase (A-specific) (EC 1.3.1.9), encoded by IE1_RS21715.
- 6-methyl-heptanoyl-ACP + proton + Malonyl-[acyl-carrier protein] -> 8-methyl-3-oxo-nonanoyl-ACP + acyl carrier protein + Carbon dioxide in the cytosol. 6-methyl-heptanoyl-ACPmalonyl-[acyl-carrier-protein] C-acyltransferase (decarboxylating) (EC 2.3.1.41), encoded by (IE1_RS21935 or IE1_RS27565) and IE1_RS21940.
- 8-methyl-3-oxo-nonanoyl-ACP + proton + Nicotinamide adenine dinucleotide phosphate - reduced <-> 8-methyl-3-hydroxy-nonanoyl-ACP + Nicotinamide adenine dinucleotide phosphate in the cytosol. 8-methyl-3-oxo-nonanoyl-ACPNADP+ oxidoreductase (EC 1.1.1.100), encoded by IE1_RS18455 or IE1_RS22410 or IE1_RS09995 or IE1_RS04695 or IE1_RS08545 or IE1_RS27535 or IE1_RS07705.
- 8-methyl-trans-non-2-enoyl-ACP + proton + Nicotinamide adenine dinucleotide - reduced -> 8-methyl-nonanoyl-ACP + Nicotinamide adenine dinucleotide in the cytosol. 8-methyl-trans-non-2-enoyl-ACPNAD+ oxidoreductase (A-specific) (EC 1.3.1.9), encoded by IE1_RS21715.
- 8-methyl-nonanoyl-ACP + proton + Malonyl-[acyl-carrier protein] -> 10-methyl-3-oxo-undecanoyl-ACP + acyl carrier protein + Carbon dioxide in the cytosol. 8-methyl-nonanoyl-ACPmalonyl-[acyl-carrier-protein] C-acyltransferase (decarboxylating) (EC 2.3.1.41), encoded by IE1_RS21940 and (IE1_RS21935 or IE1_RS27565).
- 10-methyl-3-oxo-undecanoyl-ACP + proton + Nicotinamide adenine dinucleotide phosphate - reduced <-> 10-methyl-3-hydroxy-undecanoyl-ACP + Nicotinamide adenine dinucleotide phosphate in the cytosol. 10-methyl-3-oxo-undecanoyl-ACPNADP+ oxidoreductase (EC 1.1.1.100), encoded by IE1_RS08545 or IE1_RS07705 or IE1_RS27535 or IE1_RS18455 or IE1_RS22410 or IE1_RS09995 or IE1_RS04695.

Subsystem: Fatty acid synthesis